Path2Models BMID000000141393: Purine metabolism
Organism: Acidobacterium capsulatum (strain ATCC 51196 / DSM 11244 / JCM 7670)
85 reactions and 93 genes.
The model assigns no subsystems; reactions are grouped by the KEGG pathway of their KEGG reaction, so a group may be only a fragment of its pathway. Arrows are two-way because the pipeline did not curate directions.

1. ATP:pyruvate 2-O-phosphotransferase, EC 2.7.1.40
   pyruvate + ATP <-> H(+) + ADP + phosphoenolpyruvate  (intracellular)
   Genes: ACP_1882 or ACP_2617 or MetaCyc_GKF4_1844_MONOMER
   KEGG R00200

2. GTP:pyruvate 2-O-phosphotransferase, EC 2.7.1.40
   H(+) + pyruvate + GTP <-> H(+) + GDP(2-) + phosphoenolpyruvate  (intracellular)
   Genes: ACP_1882 or ACP_2617
   KEGG R00430

3. 2'-Deoxyguanosine 5'-diphosphate:oxidized-thioredoxin 2'-oxidoreductase, EC 1.17.4.1
   thioredoxin + GDP(2-) <-> thioredoxin disulfide + H2O + dGDP  (intracellular)
   Genes: ACP_1586 or ACP_2110 or ACP_2111
   KEGG R02019

4. ATP:dGMP phosphotransferase, EC 2.7.4.12, 2.7.4.8
   dGDP + ADP <-> ATP + dGMP(2-)  (intracellular)
   Genes: ACP_0616
   KEGG R02090

5. 2'-Deoxyguanosine 5'-triphosphate diphosphohydrolase, EC 3.5.4.25, 3.6.1.-, 3.6.1.19, 3.6.1.23, 3.6.1.55, 3.6.1.56
   H2O + dGTP(3-) <-> H(+) + diphosphate(3-) + dGMP(2-)  (intracellular)
   Genes: ACP_0104
   KEGG R01855

6. 5-phosphoribosylamine:diphosphate phospho-alpha-D-ribosyltransferase (glutamate-amidating), EC 2.4.2.14
   H2O + L-glutamine zwitterion + 5-phosphoribosyl diphosphate <-> diphosphate(3-) + 5-phosphonato-D-ribosylaminium(1-) + L-glutamate  (intracellular)
   Genes: ACP_1390 or MetaCyc_GKF4_1359_MONOMER
   KEGG R01072

7. Xanthosine-5'-phosphate:L-glutamine amido-ligase (AMP-forming), EC 6.3.4.1, 6.3.5.2
   H2O + 5'-xanthylate(2-) + ATP + L-glutamine zwitterion <-> 2 H(+) + diphosphate(3-) + GMP(3-) + AMP + L-glutamate  (intracellular)
   Genes: ACP_1114 or MetaCyc_GKF4_450_MONOMER or MetaCyc_GKF4_1092_MONOMER
   KEGG R01231

8. 5'-Phosphoribosylformylglycinamide:L-glutamine amido-ligase (ADP-forming), EC 6.3.5.3
   H2O + ATP + L-glutamine zwitterion + N(2)-formyl-N(1)-(5-phospho-D-ribosyl)glycinamide(2-) <-> H(+) + 2-(Formamido)-N1-(5-prime-phosphoribosyl)acetamidine + ADP + L-glutamate + phosphate  (intracellular)
   Genes: ACP_0725 or ACP_1391 or ACP_1498 or MetaCyc_GKF4_1467_MONOMER or MetaCyc_GKF4_710_MONOMER or MetaCyc_GKF4_1360_MONOMER
   KEGG R04463

9. 2-(Formamido)-N1-(5-phosphoribosyl)acetamidine cyclo-ligase (ADP-forming), EC 6.3.3.1
   H(+) + ATP + 2-(Formamido)-N1-(5-prime-phosphoribosyl)acetamidine <-> H(+) + 5-amino-1-(5-phosphonato-D-ribosyl)imidazol-3-ium + ADP + phosphate  (intracellular)
   Genes: ACP_1372 or MetaCyc_GKF4_1342_MONOMER
   KEGG R04208

10. 5-amino-1-(5-phospho-D-ribosyl)imidazole:carbon-dioxide ligase (ADP-forming), EC 6.3.4.18
   2 H(+) + 5-carboxylatoamino-1-(5-O-phosphonato-D-ribosyl)imidazole(3-) + ADP + phosphate <-> ATP + 5-amino-1-(5-phosphonato-D-ribosyl)imidazol-3-ium + bicarbonate  (intracellular)
   Genes: ACP_2355 or MetaCyc_GKF4_2307_MONOMER
   KEGG R07404

11. 1-(5-phospho-D-ribosyl)-5-amino-4-imidazolecarboxylate carboxy-lyase, EC 4.1.1.21
   2 H(+) + 5-amino-1-(5-phosphonato-D-ribosyl)imidazole-4-carboxylate <-> CO(2) + 5-amino-1-(5-phosphonato-D-ribosyl)imidazol-3-ium  (intracellular)
   Genes: MetaCyc_GKF4_2307_MONOMER or MetaCyc_GKF4_2308_MONOMER
   KEGG R04209

12. ATP:carbamate phosphotransferase, EC 2.7.2.2
   2 H(+) + carbamoyl phosphate(2-) + ADP <-> CO(2) + NH4(+) + ATP  (intracellular)
   KEGG R00150

13. Deoxyadenosine aminohydrolase, EC 3.5.4.17, 3.5.4.4
   H(+) + H2O + 2'-deoxyadenosine <-> NH4(+) + 2'-deoxyinosine  (intracellular)
   Genes: ACP_1968 or ACP_2020 or MetaCyc_GKF4_1928_MONOMER or MetaCyc_GKF4_1978_MONOMER
   KEGG R02556

14. Deoxyinosine:orthophosphate ribosyltransferase, EC 2.4.2.1, 2.4.2.4
   hypoxanthine + 2-deoxy-alpha-D-ribose 1-phosphate(2-) <-> phosphate + 2'-deoxyinosine  (intracellular)
   Genes: ACP_1721
   KEGG R02748

15. Adenosine aminohydrolase, EC 3.5.4.4
   H(+) + H2O + adenosine <-> NH4(+) + inosine  (intracellular)
   Genes: ACP_1968 or ACP_2020 or MetaCyc_GKF4_1928_MONOMER or MetaCyc_GKF4_1978_MONOMER
   KEGG R01560

16. inosine:phosphate alpha-D-ribosyltransferase, EC 2.4.2.1, 2.4.2.15, 2.4.2.44
   hypoxanthine + alpha-D-ribose 1-phosphate(2-) <-> inosine + phosphate  (intracellular)
   Genes: ACP_1721
   KEGG R01863

17. Xanthosine-5'-phosphate:ammonia ligase (AMP-forming), EC 6.3.4.1, 6.3.5.2
   2 H(+) + diphosphate(3-) + GMP(3-) + AMP <-> NH4(+) + 5'-xanthylate(2-) + ATP  (intracellular)
   Genes: ACP_1114 or MetaCyc_GKF4_1092_MONOMER
   KEGG R01230

18. AMP aminohydrolase, EC 3.5.4.17, 3.5.4.6
   H(+) + AMP + H2O <-> IMP(2-) + NH4(+)  (intracellular)
   Genes: MetaCyc_GKF4_1928_MONOMER
   KEGG R00181

19. IMP:L-aspartate ligase (GDP-forming), EC 6.3.4.4
   H(+) + IMP(2-) + L-aspartate(1-) + GTP <-> 2 H(+) + GDP(2-) + N(6)-(1,2-dicarboxylatoethyl)-AMP(4-) + phosphate  (intracellular)
   Genes: ACP_2260 or MetaCyc_GKF4_2213_MONOMER
   KEGG R01135

20. N6-(1,2-dicarboxyethyl)AMP AMP-lyase (fumarate-forming), EC 4.3.2.2
   AMP + fumarate(2-) <-> N(6)-(1,2-dicarboxylatoethyl)-AMP(4-)  (intracellular)
   Genes: ACP_2461 or MetaCyc_GKF4_2410_MONOMER
   KEGG R01083

21. ATP:GMP phosphotransferase, EC 2.7.4.8
   H(+) + GMP(3-) + ATP <-> GDP(2-) + ADP  (intracellular)
   Genes: ACP_0616 or MetaCyc_GKF4_606_MONOMER
   KEGG R00332

22. polyribonucleotide:phosphate guanylyltransferase, EC 2.7.7.8
   A 3'-phosphopolynucleotide + phosphate <-> GDP(2-) + A 3'-phosphopolynucleotide  (intracellular)
   Genes: ACP_0149
   KEGG R00439

23. polyribonucleotide:phosphate adenylyltransferase, EC 2.7.7.8
   A 3'-phosphopolynucleotide + phosphate <-> A 3'-phosphopolynucleotide + ADP  (intracellular)
   Genes: ACP_0149
   KEGG R00437

24. ATP:polynucleotide adenylyltransferase, EC 2.7.7.19, 2.7.7.48, 2.7.7.6
   ATP + A 3'-phosphopolynucleotide <-> diphosphate(3-) + A 3'-phosphopolynucleotide  (intracellular)
   Genes: ACP_0615 or ACP_1423 or ACP_2928 or ACP_2929
   KEGG R00435

25. GTP:RNA guanylyltransferase (DNA-directed), EC 2.7.7.48, 2.7.7.6
   A 3'-phosphopolynucleotide + GTP <-> diphosphate(3-) + A 3'-phosphopolynucleotide  (intracellular)
   Genes: ACP_0615 or ACP_1423 or ACP_2928 or ACP_2929
   KEGG R00441

26. ATP diphosphate-lyase (cyclizing; 3',5'-cyclic-AMP-forming), EC 4.6.1.1
   ATP <-> diphosphate(3-) + 3',5'-cyclic AMP(1-)  (intracellular)
   Genes: ACP_2984 or MetaCyc_GKF4_2929_MONOMER
   KEGG R00089

27. Deoxyadenosine 5'-triphosphate:DNA deoxynucleotidyltransferase (DNA-directed), EC 2.7.7.7
   diphosphate(3-) + DNA <-> dATP + DNA  (intracellular)
   Genes: ACP_0491 or ACP_1738 or ACP_1997 or ACP_2196 or ACP_2987 or ACP_3484
   KEGG R00375

28. ATP:dADP phosphotransferase, EC 2.7.4.6
   ATP + dADP <-> dATP + ADP  (intracellular)
   Genes: ACP_2617 or ACP_1882 or MetaCyc_GKF4_2566_MONOMER
   KEGG R01137

29. dATP:pyruvate 2-O-phosphotransferase, EC 2.7.1.40
   pyruvate + dATP <-> H(+) + dADP + phosphoenolpyruvate  (intracellular)
   Genes: ACP_1882 or ACP_2617
   KEGG R01138

30. 2'-Deoxyadenosine 5'-diphosphate:oxidized-thioredoxin 2'-oxidoreductase, EC 1.17.4.1
   thioredoxin + ADP <-> thioredoxin disulfide + H2O + dADP  (intracellular)
   Genes: ACP_1586 or ACP_2110 or ACP_2111 or MetaCyc_GKF4_1553_MONOMER or MetaCyc_GKF4_2065_MONOMER or MetaCyc_GKF4_2066_MONOMER
   KEGG R02017

31. ATP:dAMP phosphotransferase, EC 2.7.4.11, 2.7.4.3
   dADP + ADP <-> ATP + dAMP  (intracellular)
   Genes: ACP_1430
   KEGG R01547

32. dGTP:pyruvate 2-O-phosphotransferase, EC 2.7.1.40
   pyruvate + dGTP(3-) <-> H(+) + dGDP + phosphoenolpyruvate  (intracellular)
   Genes: ACP_1882 or ACP_2617
   KEGG R01858

33. ATP:dGDP phosphotransferase, EC 2.7.4.6
   H(+) + ATP + dGDP <-> dGTP(3-) + ADP  (intracellular)
   Genes: ACP_2617 or ACP_1882 or MetaCyc_GKF4_2566_MONOMER
   KEGG R01857

34. Deoxyguanosine 5'-triphosphate:DNA deoxynucleotidyltransferase (DNA-directed), EC 2.7.7.7
   diphosphate(3-) + DNA <-> dGTP(3-) + DNA  (intracellular)
   Genes: ACP_0491 or ACP_1738 or ACP_1997 or ACP_2196 or ACP_2987 or ACP_3484
   KEGG R00376

35. dGTP triphosphohydrolase, EC 3.1.5.1
   H2O + dGTP(3-) <-> H(+) + triphosphate(4-) + 2'-deoxyguanosine  (intracellular)
   Genes: ACP_1099 or MetaCyc_GKF4_1077_MONOMER
   KEGG R01856

36. Deoxyguanosine:orthophosphate ribosyltransferase, EC 2.4.2.1, 2.4.2.4
   guanine + 2-deoxy-alpha-D-ribose 1-phosphate(2-) <-> 2'-deoxyguanosine + phosphate  (intracellular)
   Genes: ACP_1721
   KEGG R01969

37. AMP:diphosphate phospho-D-ribosyltransferase, EC 2.4.2.7, 2.4.2.8
   adenine + 5-phosphoribosyl diphosphate <-> diphosphate(3-) + AMP  (intracellular)
   Genes: ACP_2871 or MetaCyc_GKF4_2817_MONOMER
   KEGG R00190

38. IMP:diphosphate phospho-D-ribosyltransferase, EC 2.4.2.8
   hypoxanthine + 5-phosphoribosyl diphosphate <-> diphosphate(3-) + IMP(2-)  (intracellular)
   Genes: ACP_0161 or MetaCyc_GKF4_158_MONOMER
   KEGG R01132

39. IMP:NAD+ oxidoreductase, EC 1.1.1.205
   H(+) + NADH(2-) + 5'-xanthylate(2-) <-> IMP(2-) + H2O + NAD(+)  (intracellular)
   Genes: ACP_3315 or MetaCyc_GKF4_3262_MONOMER
   KEGG R01130

40. Inosine 5'-triphosphate pyrophosphohydrolase, EC 3.6.1.-, 3.6.1.19, 3.6.1.8
   H2O + ITP(3-) <-> H(+) + diphosphate(3-) + IMP(2-)  (intracellular)
   Genes: ACP_0171 or ACP_0104
   KEGG R00720

41. IMP 1,2-hydrolase (decyclizing), EC 2.1.2.3, 3.5.4.10
   IMP(2-) + H2O <-> 5-formamido-1-(5-phospho-D-ribosyl)imidazole-4-carboxamide(2-)  (intracellular)
   Genes: ACP_3297 or MetaCyc_GKF4_3244_MONOMER
   KEGG R01127

42. 10-Formyltetrahydrofolate:5'-phosphoribosyl-5-amino-4-imidazolecarboxamide formyltransferase, EC 2.1.2.3
   10-formyltetrahydrofolate(2-) + 5-amino-1-(5-phospho-D-ribosyl)imidazole-4-carboxamide(2-) <-> 5-formamido-1-(5-phospho-D-ribosyl)imidazole-4-carboxamide(2-) + (6S)-5,6,7,8-tetrahydrofolate  (intracellular)
   Genes: ACP_3297 or ACP_0733 or ACP_1375 or MetaCyc_GKF4_3244_MONOMER
   KEGG R04560

43. 5-formaminoimidazole-4-carboxamide-1-beta-D-ribofuranosyl 5'-monophosphate synthetase, EC 6.3.4.-
   ATP + 5-amino-1-(5-phospho-D-ribosyl)imidazole-4-carboxamide(2-) + formate <-> 5-formamido-1-(5-phospho-D-ribosyl)imidazole-4-carboxamide(2-) + ADP + phosphate  (intracellular)
   Genes: ACP_3297
   KEGG R06975

44. 10-Formyltetrahydrofolate:5'-phosphoribosylglycinamide formyltransferase, EC 2.1.2.2
   H(+) + N(2)-formyl-N(1)-(5-phospho-D-ribosyl)glycinamide(2-) + (6S)-5,6,7,8-tetrahydrofolate <-> 10-formyltetrahydrofolate(2-) + N(1)-(5-phospho-D-ribosyl)glycinamide(1-)  (intracellular)
   Genes: ACP_1375 or ACP_0733 or ACP_3297 or MetaCyc_GKF4_1345_MONOMER
   KEGG R04325

45. 5-Phospho-D-ribosylamine:glycine ligase (ADP-forming), EC 6.3.4.13
   H(+) + N(1)-(5-phospho-D-ribosyl)glycinamide(1-) + ADP + phosphate <-> glycine + ATP + 5-phosphonato-D-ribosylaminium(1-)  (intracellular)
   Genes: ACP_2025 or MetaCyc_GKF4_1982_MONOMER
   KEGG R04144

46. 5-Formiminotetrahydrofolate:glycine N-formiminotransferase, EC 2.1.2.4
   glycine + 5-formimidoyltetrahydrofolate(2-) <-> N-formimidoylglycine zwitterion + (6S)-5,6,7,8-tetrahydrofolate  (intracellular)
   Genes: ACP_0519
   KEGG R02729

47. 5'-Inosinate phosphoribohydrolase, EC 3.2.2.12
   hypoxanthine + D-ribose 5-phosphate <-> IMP(2-) + H2O  (intracellular)
   Genes: ACP_0161
   KEGG R01128

48. XMP:pyrophosphate phosphoribosyltransferase, EC 2.4.2.22, 2.4.2.8
   9H-xanthine + 5-phosphoribosyl diphosphate <-> diphosphate(3-) + 5'-xanthylate(2-)  (intracellular)
   Genes: ACP_0161
   KEGG R02142

49. GMP:diphosphate 5-phospho-alpha-D-ribosyltransferase, EC 2.4.2.22, 2.4.2.7, 2.4.2.8
   guanine + 5-phosphoribosyl diphosphate <-> diphosphate(3-) + GMP(3-)  (intracellular)
   Genes: ACP_0161 or ACP_2871 or MetaCyc_GKF4_158_MONOMER
   KEGG R01229

50. GTP diphosphohydrolase (diphosphate-forming), EC 3.5.4.25, 3.6.1.19, 3.6.1.55, 3.6.1.8, 3.6.1.9
   H2O + GTP <-> H(+) + diphosphate(3-) + GMP(3-)  (intracellular)
   Genes: ACP_0171 or ACP_0104
   KEGG R00426

51. Guanosine 5'-monophosphate phosphohydrolase, EC 3.1.3.1, 3.1.3.2, 3.1.3.25, 3.1.3.31, 3.1.3.5, 3.1.3.6, 3.6.1.11
   guanosine + phosphate <-> GMP(3-) + H2O  (intracellular)
   KEGG R01227

52. ATP:sulfate adenylyltransferase, EC 2.7.7.4
   H(+) + ATP + sulfate <-> diphosphate(3-) + adenosine 5'-phosphosulfate  (intracellular)
   Genes: ACP_1804 or ACP_1805 or MetaCyc_GKF4_1768_MONOMER or MetaCyc_GKF4_1769_MONOMER
   KEGG R00529

53. ATP:adenylylsulfate 3'-phosphotransferase, EC 2.7.1.25
   H(+) + 3'-phosphoadenosine-5'-phosphosulfate + ADP <-> adenosine 5'-phosphosulfate + ATP  (intracellular)
   Genes: ACP_1166 or MetaCyc_GKF4_1142_MONOMER
   KEGG R00509

54. XTP pyrophosphohydrolase, EC 3.6.1.-, 3.6.1.19
   H(+) + diphosphate(3-) + 5'-xanthylate(2-) <-> XTP(3-) + H2O  (intracellular)
   Genes: ACP_0104
   KEGG R02720

55. ATP diphosphohydrolase (diphosphate-forming), EC 3.6.1.8, 6.5.1.1, 6.5.1.3
   H2O + ATP <-> H(+) + diphosphate(3-) + AMP  (intracellular)
   Genes: ACP_0171
   KEGG R00087

56. 2'-Deoxyinosine-5'-triphosphate pyrophosphohydrolase, EC 3.6.1.-, 3.6.1.19
   dITP + H2O <-> H(+) + diphosphate(3-) + dIMP  (intracellular)
   Genes: ACP_0104
   KEGG R03531

57. GTP diphosphate-lyase (cyclizing; 3',5'-cyclic-GMP-forming), EC 4.6.1.1, 4.6.1.2
   diphosphate(3-) + 3',5'-cyclic GMP(1-) <-> GTP  (intracellular)
   Genes: ACP_2984
   KEGG R00434

58. 1-(5'-Phosphoribosyl)-5-amino-4-imidazolecarboxamide:pyrophosphate phosphoribosyltransferase, EC 2.4.2.7
   5-phosphoribosyl diphosphate + 5-amino-4-imidazolecarboxyamide <-> diphosphate(3-) + 5-amino-1-(5-phospho-D-ribosyl)imidazole-4-carboxamide(2-)  (intracellular)
   Genes: ACP_2871
   KEGG R04378

59. 1-(5'-Phosphoribosyl)-5-amino-4-(N-succinocarboxamide)-imidazole AMP-lyase, EC 4.3.2.2
   (2S)-2-[5-amino-1-(5-O-phosphonato-beta-D-ribosyl)imidazole-4-carboxamido]succinate <-> 5-amino-1-(5-phospho-D-ribosyl)imidazole-4-carboxamide(2-) + fumarate(2-)  (intracellular)
   Genes: ACP_2461 or MetaCyc_GKF4_2410_MONOMER
   KEGG R04559

60. guanosine-3',5'-bis(diphosphate) 3'-diphosphohydrolase, EC 3.1.7.2
   H(+) + guanosine 3',5'-bis(diphosphate) + H2O <-> diphosphate(3-) + GDP(2-)  (intracellular)
   Genes: MetaCyc_GKF4_2834_MONOMER
   KEGG R00336

61. ATP:GDP phosphotransferase, EC 2.7.4.6, 2.7.4.8
   H(+) + GTP + ADP <-> ATP + GDP(2-)  (intracellular)
   Genes: ACP_2617 or ACP_1882 or MetaCyc_GKF4_2566_MONOMER
   KEGG R00330

62. GTP phosphohydrolase, EC 3.6.1.15, 3.6.1.3, 3.6.1.5, 3.6.5.-, 3.6.5.1, 3.6.5.2, 3.6.5.3, 3.6.5.4, 3.6.5.5, 3.6.5.6, 3.6.5.n1
   H(+) + H2O + GTP <-> H(+) + GDP(2-) + phosphate  (intracellular)
   Genes: MetaCyc_GKF4_2114_MONOMER
   KEGG R00335

63. Xanthosine 5'-phosphate phosphohydrolase, EC 3.1.3.5
   H2O + 5'-xanthylate(2-) <-> xanthosine + phosphate  (intracellular)
   KEGG R02719

64. Xanthosine:orthophosphate ribosyltransferase, EC 2.4.2.-, 2.4.2.1
   9H-xanthine + alpha-D-ribose 1-phosphate(2-) <-> xanthosine + phosphate  (intracellular)
   Genes: ACP_1721 or MetaCyc_GKF4_1686_MONOMER
   KEGG R02297

65. hypoxanthine:NAD+ oxidoreductase, EC 1.1.1.204, 1.17.1.4
   H2O + hypoxanthine + NAD(+) <-> H(+) + NADH(2-) + 9H-xanthine  (intracellular)
   Genes: ACP_2319 or ACP_2320 or ACP_2321 or MetaCyc_GKF4_2273_MONOMER
   KEGG R01768

66. xanthine:NAD+ oxidoreductase, EC 1.1.1.204, 1.17.1.4
   H(+) + NADH(2-) + 7,9-dihydro-1H-purine-2,6,8(3H)-trione <-> 9H-xanthine + H2O + NAD(+)  (intracellular)
   Genes: ACP_2319 or ACP_2320 or ACP_2321
   KEGG R02103

67. Hypoxanthine:oxygen oxidoreductase, EC 1.17.1.4, 1.17.3.2, 1.2.3.11
   H2O + hypoxanthine + dioxygen <-> 9H-xanthine + hydrogen peroxide  (intracellular)
   Genes: ACP_2319 or ACP_2320 or ACP_2321
   KEGG R01769

68. Xanthine:oxygen oxidoreductase, EC 1.17.3.2
   hydrogen peroxide + 7,9-dihydro-1H-purine-2,6,8(3H)-trione <-> 9H-xanthine + H2O + dioxygen  (intracellular)
   Genes: ACP_2319 or ACP_2320 or ACP_2321
   KEGG R02107

69. Guanine aminohydrolase, EC 3.5.4.3
   H(+) + H2O + guanine <-> NH4(+) + 9H-xanthine  (intracellular)
   Genes: MetaCyc_GKF4_3241_MONOMER
   KEGG R01676

70. ATP:D-ribose-5-phosphate diphosphotransferase, EC 2.7.6.1
   H(+) + AMP + 5-phosphoribosyl diphosphate <-> ATP + D-ribose 5-phosphate  (intracellular)
   Genes: ACP_2069 or MetaCyc_GKF4_2024_MONOMER
   KEGG R01049

71. ADP-ribose ribophosphohydrolase, EC 3.6.1.-, 3.6.1.13, 3.6.1.21, 3.6.1.53
   H2O + ADP-D-ribose <-> 2 H(+) + AMP + D-ribose 5-phosphate  (intracellular)
   Genes: ACP_1622
   KEGG R01054

72. 1-(5-Phosphoribosyl)-5-amino-4-carboxyimidazole:L-aspartate ligase (ADP-forming), EC 6.3.2.6
   H(+) + (2S)-2-[5-amino-1-(5-O-phosphonato-beta-D-ribosyl)imidazole-4-carboxamido]succinate + ADP + phosphate <-> ATP + L-aspartate(1-) + 5-amino-1-(5-phosphonato-D-ribosyl)imidazole-4-carboxylate  (intracellular)
   Genes: ACP_0697 or MetaCyc_GKF4_682_MONOMER
   KEGG R04591

73. 5-carboxyamino-1-(5-phospho-D-ribosyl)imidazole carboxymutase, EC 5.4.99.18
   5-amino-1-(5-phosphonato-D-ribosyl)imidazole-4-carboxylate <-> 5-carboxylatoamino-1-(5-O-phosphonato-D-ribosyl)imidazole(3-)  (intracellular)
   Genes: ACP_2356 or MetaCyc_GKF4_2308_MONOMER
   KEGG R07405

74. ATP:ADP phosphatransferase, EC 2.4.2.12, 2.7.4.6, 3.6.4.10
   ATP + ADP <-> ATP + ADP  (intracellular)
   Genes: ACP_2617 or ACP_1882
   KEGG R00124

75. ATP:AMP phosphotransferase, EC 2.7.4.3
   AMP + ATP <-> 2 ADP  (intracellular)
   Genes: ACP_1430 or MetaCyc_GKF4_1399_MONOMER
   KEGG R00127

76. ATP:IDP phosphotransferase, EC 2.7.4.6
   H(+) + ATP + IDP <-> ITP(3-) + ADP  (intracellular)
   Genes: ACP_2617
   KEGG R00722

77. Adenosine:phosphate alpha-D-ribosyltransferase, EC 2.4.2.1, 2.4.2.28
   adenosine + phosphate <-> adenine + alpha-D-ribose 1-phosphate(2-)  (intracellular)
   Genes: ACP_1721
   KEGG R01561

78. Deoxyadenosine:orthophosphate ribosyltransferase, EC 2.4.2.1, 2.4.2.4
   adenine + 2-deoxy-alpha-D-ribose 1-phosphate(2-) <-> 2'-deoxyadenosine + phosphate  (intracellular)
   Genes: ACP_1721
   KEGG R02557

79. Adenosine ribohydrolase, EC 3.2.2.1, 3.2.2.7, 3.2.2.8
   H2O + adenosine <-> adenine + beta-D-ribose  (intracellular)
   Genes: ACP_1721
   KEGG R01245

80. guanosine:phosphate alpha-D-ribosyltransferase, EC 2.4.2.1, 2.4.2.15
   guanine + alpha-D-ribose 1-phosphate(2-) <-> guanosine + phosphate  (intracellular)
   Genes: ACP_1721 or MetaCyc_GKF4_1686_MONOMER
   KEGG R02147

81. guanosine 3'-diphosphate 5'-triphosphate 5'-phosphohydrolase, EC 3.6.1.11, 3.6.1.40
   2 H(+) + guanosine 3',5'-bis(diphosphate) + phosphate <-> H(+) + guanosine 3'-diphosphate 5'-triphosphate + H2O  (intracellular)
   Genes: ACP_3447 or MetaCyc_GKF4_3393_MONOMER
   KEGG R03409

82. ATP:GTP 3'-diphosphotransferase, EC 2.7.6.5
   H(+) + AMP + guanosine 3'-diphosphate 5'-triphosphate <-> ATP + GTP  (intracellular)
   Genes: ACP_2888 or MetaCyc_GKF4_2834_MONOMER
   KEGG R00429

83. ATP phosphohydrolase, EC 3.6.3.6
   H2O + ATP <-> H(+) + ADP + phosphate  (intracellular)
   Genes: ACP_0171
   KEGG R00086

84. ATP:dIDP phosphotransferase, EC 2.7.4.6
   dIDP + ATP <-> dITP + ADP  (intracellular)
   Genes: ACP_2617
   KEGG R03530

85. Adenosine 5'-monophosphate phosphohydrolase, EC 3.1.3.1, 3.1.3.2, 3.1.3.31, 3.1.3.5, 3.1.3.6, 3.6.1.11, 3.6.1.5, 3.6.1.9
   adenosine + phosphate <-> AMP + H2O  (intracellular)
   KEGG R00183

Genes: ACP_1882, ACP_2617, MetaCyc_GKF4_1844_MONOMER, ACP_2069, MetaCyc_GKF4_2024_MONOMER, ACP_1586, ACP_2110, ACP_2111, ACP_1390, MetaCyc_GKF4_1359_MONOMER, ACP_2025, MetaCyc_GKF4_1982_MONOMER, ACP_1375, ACP_0733, ACP_3297, MetaCyc_GKF4_1345_MONOMER, ACP_1372, MetaCyc_GKF4_1342_MONOMER, MetaCyc_GKF4_3244_MONOMER, ACP_2461, MetaCyc_GKF4_2410_MONOMER, ACP_0697, MetaCyc_GKF4_682_MONOMER, ACP_0149, ACP_2984, MetaCyc_GKF4_2929_MONOMER, ACP_0615, ACP_1423, ACP_2928, ACP_2929, ACP_0491, ACP_1738, ACP_1997, ACP_2196, ACP_2987, ACP_3484, MetaCyc_GKF4_2566_MONOMER, MetaCyc_GKF4_1553_MONOMER, MetaCyc_GKF4_2065_MONOMER, MetaCyc_GKF4_2066_MONOMER, ACP_1430, MetaCyc_GKF4_1399_MONOMER, ACP_2260, MetaCyc_GKF4_2213_MONOMER, ACP_2871, MetaCyc_GKF4_2817_MONOMER, ACP_1968, ACP_2020, MetaCyc_GKF4_1928_MONOMER, MetaCyc_GKF4_1978_MONOMER, ACP_1721, MetaCyc_GKF4_1686_MONOMER, ACP_3315, MetaCyc_GKF4_3262_MONOMER, ACP_1114, MetaCyc_GKF4_1092_MONOMER, MetaCyc_GKF4_450_MONOMER, ACP_0161, MetaCyc_GKF4_158_MONOMER, ACP_0616, MetaCyc_GKF4_606_MONOMER, ACP_3447, MetaCyc_GKF4_3393_MONOMER, ACP_2888, MetaCyc_GKF4_2834_MONOMER, ACP_1804, ACP_1805, MetaCyc_GKF4_1768_MONOMER, MetaCyc_GKF4_1769_MONOMER, ACP_1166, MetaCyc_GKF4_1142_MONOMER, ACP_2319, ACP_2320, ACP_2321, MetaCyc_GKF4_2273_MONOMER, ACP_0725, ACP_1391, ACP_1498, MetaCyc_GKF4_1467_MONOMER, MetaCyc_GKF4_710_MONOMER, MetaCyc_GKF4_1360_MONOMER, ACP_0171, ACP_0104, ACP_1099, MetaCyc_GKF4_1077_MONOMER, ACP_1622, ACP_2355, MetaCyc_GKF4_2307_MONOMER, ACP_2356, MetaCyc_GKF4_2308_MONOMER, ACP_0519, MetaCyc_GKF4_2114_MONOMER, MetaCyc_GKF4_3241_MONOMER